AGORA2 Staphylococcus aureus M0104: Nucleotide interconversion
Organism: Staphylococcus aureus M0104
67 reactions and 30 genes.

1. 2,3-Cyclic UMP 3-nucleotidohydrolase, EC 3.1.4.16
   2,3-cyclic UMP(1-) + H2O → 3-UMP(2-) + H+  (cytosol)
   Genes: B952_RS08235 or B952_RS12470

2. 2,3-Cyclic CMP 3-nucleotidohydrolase, EC 3.1.4.16
   2,3-Cyclic CMP + H2O → 3-cmp + H+  (cytosol)
   Genes: B952_RS08235 or B952_RS12470

3. 2,3-Cyclic AMP 3-nucleotidohydrolase, EC 3.1.4.16
   2,3-Cyclic AMP + H2O → 3-AMP(2-) + H+  (cytosol)
   Genes: B952_RS12470 or B952_RS08235

4. 2,3-Cyclic GMP 3-nucleotidohydrolase, EC 3.1.4.16
   2,3-Cyclic GMP + H2O → 3-GMP + H+  (cytosol)
   Genes: B952_RS12470 or B952_RS08235

5. Adenylate Kinase, EC 2.7.4.3
   AMP + ATP ⇌ 2 ADP  (cytosol)
   Genes: 1224919.3.218_17.peg

6. adenylate kinase (Inorganic triphosphate), EC 2.7.4.3
   AMP + triphosphate(5-) ⇌ ADP + Diphosphate  (cytosol)
   Genes: B952_RS05215

7. Adentylate Kinase (GTP), EC 2.7.4.10, 2.7.4.4
   AMP + GTP ⇌ ADP + GDP  (cytosol)
   Genes: 1224919.3.218_17.peg

8. Adenylate Cyclase, EC 4.6.1.1
   ATP → 3,5-cyclic AMP(1-) + Diphosphate  (cytosol)
   Genes: B952_RS12370 or B952_RS12370

9. ADPribose Diphosphatase, EC 3.6.1.13
   ADPribose + H2O → AMP + 2 H+ + alpha-D-Ribose 5-phosphate  (cytosol)
   Genes: B952_RS15290

10. 3, 5-Bisphosphate Nucleotidase, EC 3.1.3.7, 3.1.3.97
   H2O + adenosine 3,5-bismonophosphate(4-) → AMP + phosphate  (cytosol)

11. ATPcytidine 5-Phosphotransferase, EC 2.7.1.213, 2.7.1.48
   ATP + Cytidine → ADP + CMP + H+  (cytosol)
   Genes: B952_RS15840

12. cytidine kinase (GTP), EC 2.7.1.213, 2.7.1.48
   Cytidine + GTP → CMP + GDP + H+  (cytosol)
   Genes: B952_RS15840

13. Cytidylate Kinase (CMP), EC 2.7.4.14, 2.7.4.25
   ATP + CMP ⇌ ADP + CDP  (cytosol)
   Genes: B952_RS14880

14. adenylate kinase (CTP)
   AMP + CTP ⇌ ADP + CDP  (cytosol)
   Genes: 1224919.3.218_17.peg

15. Nucleoside-Diphosphate Kinase (ATP:CDP), EC 2.7.4.6
   ATP + CDP ⇌ ADP + CTP  (cytosol)
   Genes: B952_RS14840

16. ribonucleoside-triphosphate reductase (CTP), EC 1.17.4.2
   CTP + Reduced thioredoxin → dCTP + H2O + Oxidized thioredoxin  (cytosol)
   Genes: B952_RS07110

17. adenylate kinase (dCTP)
   AMP + dCTP ⇌ ADP + dCDP  (cytosol)
   Genes: 1224919.3.218_17.peg

18. Cytidylate Kinase (dCMP), EC 2.7.4.13, 2.7.4.14, 2.7.4.25
   ATP + dCMP ⇌ ADP + dCDP  (cytosol)
   Genes: B952_RS14880

19. Nucleoside-Diphosphate Kinase (ATP:dCDP), EC 2.7.4.6
   ATP + dCDP ⇌ ADP + dCTP  (cytosol)
   Genes: B952_RS14840

20. Ribonucleoside-Diphosphate Reductase (CDP), EC 1.17.4.1
   CDP + Reduced thioredoxin → dCDP + H2O + Oxidized thioredoxin  (cytosol)
   Genes: B952_RS11100 and B952_RS11105 and B952_RS11095

21. Deoxyuridine Kinase (ATP:Deoxyuridine), EC 2.7.1.145, 2.7.1.21
   ATP + Deoxyuridine → ADP + dUMP + H+  (cytosol)
   Genes: B952_RS04685

22. Thymidylate Synthase, EC 2.1.1.45
   dUMP + 5,10-Methylenetetrahydrofolate → 7,8-Dihydrofolate + dTMP  (cytosol)
   Genes: 1224919.3.2106_20.peg

23. DTMP Kinase, EC 2.7.4.12, 2.7.4.13, 2.7.4.9
   ATP + dTMP → ADP + dTDP  (cytosol)
   Genes: B952_RS09760

24. adenylate kinase (dTTP)
   AMP + dTTP ⇌ ADP + dTDP  (cytosol)
   Genes: 1224919.3.218_17.peg

25. Nucleoside-Diphosphate Kinase (ATP:dTDP), EC 2.7.4.6
   ATP + dTDP ⇌ ADP + dTTP  (cytosol)
   Genes: B952_RS14840

26. Deoxyuridine Phosphorylase, EC 2.4.2.1, 2.4.2.2, 2.4.2.3, 2.4.2.4
   Deoxyuridine + phosphate ⇌ 2-Deoxy-D-ribose 1-phosphate + uracil  (cytosol)
   Genes: (B952_RS04780 or B952_RS08190) or B952_RS04770

27. Inosine hydrolase, EC 3.2.2.8
   H2O + Inosine → Hypoxanthine + D-ribose  (cytosol)
   Genes: B952_RS08715

28. Nucleoside-Diphosphate Kinase (ATP:GDP), EC 2.7.4.6
   ATP + GDP ⇌ ADP + GTP  (cytosol)
   Genes: B952_RS14840

29. Nucleoside-Diphosphate Kinase (ATP:UDP), EC 2.7.4.6
   ATP + UDP ⇌ ADP + UTP  (cytosol)
   Genes: 1224919.3.2147_16.peg

30. CTP Synthase (NH3), EC 6.3.4.2
   ATP + Ammonium + UTP → ADP + CTP + 2 H+ + phosphate  (cytosol)
   Genes: B952_RS04725

31. UTPcytidine 5-phosphotransferase, EC 2.7.1.48
   Cytidine + UTP → CMP + H+ + UDP  (cytosol)
   Genes: B952_RS15840

32. ribonucleoside-triphosphate reductase (UTP), EC 1.17.4.2
   Reduced thioredoxin + UTP → dUTP + H2O + Oxidized thioredoxin  (cytosol)
   Genes: B952_RS07110

33. adenylate kinase (dUTP)
   AMP + dUTP ⇌ ADP + dUDP  (cytosol)
   Genes: 1224919.3.218_17.peg

34. Nucleoside-Diphosphate Kinase (ATP:dUDP), EC 2.7.4.6
   ATP + dUDP ⇌ ADP + dUTP  (cytosol)
   Genes: B952_RS14840

35. Uridine triphosphate:AMP phosphotransferase, EC 2.7.4.10
   AMP + UTP ⇌ ADP + UDP  (cytosol)
   Genes: 1224919.3.218_17.peg

36. 5-Nucleotidase (AMP), EC 3.1.3.5
   AMP + H2O → Adenosine + phosphate  (cytosol)
   Genes: B952_RS07710

37. Purine-Nucleoside Phosphorylase (Adenosine), EC 2.4.2.1
   Adenosine + phosphate ⇌ Adenine + alpha-D-Ribose 1-phosphate  (cytosol)
   Genes: B952_RS08190 or B952_RS04780

38. Purine-Nucleoside Phosphorylase (Xanthosine), EC 2.4.2.-, 2.4.2.1
   phosphate + xanthosine ⇌ alpha-D-Ribose 1-phosphate + Xanthine  (cytosol)
   Genes: B952_RS04780 or B952_RS08190

39. Ribonucleoside-Diphosphate Reductase (ADP), EC 1.17.4.1
   ADP + Reduced thioredoxin → dADP + H2O + Oxidized thioredoxin  (cytosol)
   Genes: B952_RS11095 and B952_RS11105 and B952_RS11100

40. adenylate kinase (dATP)
   AMP + dATP ⇌ ADP + dADP  (cytosol)
   Genes: 1224919.3.218_17.peg

41. guanylate kinase (GMPdATP), EC 2.7.4.8
   dATP + GMP ⇌ dADP + GDP  (cytosol)
   Genes: B952_RS13345

42. Nucleoside-Diphosphate Kinase (ATP:dADP), EC 2.7.4.6
   ATP + dADP ⇌ ADP + dATP  (cytosol)
   Genes: B952_RS14840

43. ATP:AMP Phosphotransferase Ec:2.7.4.11
   ATP + dAMP(2-) ⇌ ADP + dADP  (cytosol)
   Genes: B952_RS05215

44. Ribonucleoside-Diphosphate Reductase (GDP), EC 1.17.4.1
   GDP + Reduced thioredoxin → dGDP + H2O + Oxidized thioredoxin  (cytosol)
   Genes: B952_RS11105 and B952_RS11095 and B952_RS11100

45. adenylate kinase (dGTP)
   AMP + dGTP ⇌ ADP + dGDP  (cytosol)
   Genes: 1224919.3.218_17.peg

46. Deoxyguanylate Kinase (dGMP:ATP), EC 2.7.4.12, 2.7.4.13, 2.7.4.8
   ATP + dGMP ⇌ ADP + dGDP  (cytosol)
   Genes: B952_RS13345

47. Nucleoside-Diphosphate Kinase (ATP:dGDP), EC 2.7.4.6
   ATP + dGDP ⇌ ADP + dGTP  (cytosol)
   Genes: B952_RS14840

48. Ribonucleoside-Diphosphate Reductase (UDP), EC 1.17.4.1
   Reduced thioredoxin + UDP → dUDP + H2O + Oxidized thioredoxin  (cytosol)
   Genes: B952_RS11100 and B952_RS11095 and B952_RS11105

49. ribonucleoside-triphosphate reductase (ATP), EC 1.17.4.2
   ATP + Reduced thioredoxin → dATP + H2O + Oxidized thioredoxin  (cytosol)
   Genes: B952_RS07110

50. ribonucleoside-triphosphate reductase (GTP), EC 1.17.4.2
   GTP + Reduced thioredoxin → dGTP + H2O + Oxidized thioredoxin  (cytosol)
   Genes: B952_RS07110

51. Thymidine Kinase (ATP:Thymidine), EC 2.7.1.145, 2.7.1.21
   ATP + Thymidine → ADP + dTMP + H+  (cytosol)
   Genes: B952_RS04685

52. uridylate kinase (UMP), EC 2.7.4.22
   ATP + UMP → ADP + UDP  (cytosol)

53. Adenylosuccinate Synthase, EC 6.3.4.4
   L-aspartate + GTP + IMP → N6-(1,2-Dicarboxyethyl)-AMP + GDP + 2 H+ + phosphate  (cytosol)
   Genes: 1224919.3.713.peg

54. ITPcytidine 5-phosphotransferase, EC 2.7.4.14
   Cytidine + ITP(3-) → CMP + H+ + IDP(3-)  (cytosol)
   Genes: B952_RS14880

55. Nucleoside-Diphosphate Kinase (ATP:IDP), EC 2.7.4.6
   ATP + IDP(3-) ⇌ ADP + ITP(3-)  (cytosol)
   Genes: B952_RS14840

56. Deoxyadenosine Kinase, EC 2.7.1.145, 2.7.1.74, 2.7.1.76
   ATP + 2-deoxyadenosine → ADP + dAMP(2-) + H+  (cytosol)
   Genes: (B952_RS10240 or B952_RS10245) and (B952_RS10245 or B952_RS10240)

57. 5-Nucleotidase (dAMP), EC 3.1.3.5, 3.1.3.89
   dAMP(2-) + H2O → 2-deoxyadenosine + phosphate  (cytosol)
   Genes: B952_RS07710

58. Guanylate Kinase (GMP:ATP), EC 2.7.4.8
   ATP + GMP ⇌ ADP + GDP  (cytosol)
   Genes: B952_RS13345

59. GMP Reductase, EC 1.7.1.7
   GMP + 2 H+ + NADPH → IMP + NADP+ + Ammonium  (cytosol)
   Genes: 1224919.3.2018.peg

60. IMP Dehydrogenase, EC 1.1.1.205
   H2O + IMP + NAD+ → H+ + NADH + Xanthosine 5-phosphate  (cytosol)
   Genes: 1224919.3.1072_21.peg

61. GMP Synthase, EC 6.3.5.2
   ATP + L-glutamine + H2O + Xanthosine 5-phosphate → AMP + L-glutamate + GMP + 2 H+ + Diphosphate  (cytosol)
   Genes: 1224919.3.1071_17.peg

62. 5-Nucleotidase (GMP), EC 3.1.3.5
   GMP + H2O → Guanosine + phosphate  (cytosol)
   Genes: B952_RS07710

63. Guanosine ribohydrolase, EC 3.2.2.1
   Guanosine + H2O → Guanine + D-ribose  (cytosol)
   Genes: B952_RS08715

64. 5-Nucleotidase (XMP), EC 3.1.3.5
   H2O + Xanthosine 5-phosphate → phosphate + xanthosine  (cytosol)
   Genes: B952_RS07710

65. Xanthosine hydrolase, EC 3.2.2.8
   H2O + xanthosine → D-ribose + Xanthine  (cytosol)
   Genes: B952_RS08715

66. 5-Nucleotidase (dGMP), EC 3.1.3.5, 3.1.3.89
   dGMP + H2O → Deoxyguanosine + phosphate  (cytosol)
   Genes: B952_RS07710

67. ATP:Deoxyguanosine 5-Phosphotransferase, EC 2.7.1.113
   ATP + Deoxyguanosine → ADP + dGMP + H+  (cytosol)
   Genes: (B952_RS10245 or B952_RS10240) and (B952_RS10245 or B952_RS10240)

Genes: B952_RS08235, B952_RS12470, 1224919.3.218_17.peg, B952_RS05215, B952_RS12370, B952_RS15290, 1224919.3.713.peg, B952_RS04725, B952_RS15840, B952_RS14880, B952_RS10240, B952_RS10245, B952_RS13345, B952_RS09760, B952_RS04685, B952_RS04780, B952_RS08190, B952_RS04770, 1224919.3.2018.peg, 1224919.3.1071_17.peg, B952_RS08715, 1224919.3.1072_21.peg, B952_RS14840, 1224919.3.2147_16.peg, B952_RS07710, B952_RS11095, B952_RS11105, B952_RS11100, B952_RS07110, 1224919.3.2106_20.peg